Histidine metabolism in Eggerthella lenta DSM 2243
Subsystem of Eggerthella lenta DSM 2243 (maitevs/proyecto_redes), a genome-scale metabolic model of Eggerthella lenta DSM 2243. It holds 11 reactions and 11 genes.
The model file names no subsystems; reactions are grouped by the subsystem or pathway that their identifiers have in BiGG, VMH, KEGG or MetaCyc, so a group may be only a fragment of its pathway.

reaction | equation | compartment | EC | gene rule | PMID
PRPPS: Phosphoribosylpyrophosphate Synthetase | ATP-energy + Alpha-D-ribose 5-phosphate ⇌ AMP + H+ + 5-Phospho-alpha-D-ribose 1-diphosphate | cytosol | 2.7.6.1 | g.1738.peg.3159 | -
ATPPRT: ATP phosphoribosyltransferase | ATP-energy + 5-Phospho-alpha-D-ribose 1-diphosphate → Diphosphate + 1-(5-Phosphoribosyl)-ATP | cytosol | 2.4.2.17 | 479437.5.1108_2_1.peg or 479437.5.1108_2_1.peg | -
PRATPP: Phosphoribosyl-ATP pyrophosphatase | H2O + 1-(5-Phosphoribosyl)-ATP → H+ + Diphosphate + 1-(5-Phosphoribosyl)-AMP | cytosol | 3.6.1.31 | 479437.5.753_4.peg | -
PRAMPC: Phosphoribosyl-AMP cyclohydrolase | H2O + 1-(5-Phosphoribosyl)-AMP → 1-(5-Phosphoribosyl)-5-[(5-phosphoribosylamino)methylideneamino]imidazole-4-carboxamide | cytosol | 3.5.4.19 | 479437.5.1116_5.peg | -
PRMICI: 1-(5-phosphoribosyl)-5-[(5-phosphoribosylamino)methylideneamino)imidazole-4-carboxamide isomerase | 1-(5-Phosphoribosyl)-5-[(5-phosphoribosylamino)methylideneamino]imidazole-4-carboxamide ⇌ 5-[(5-phospho-1-deoxyribulos-1-ylamino)methylideneamino]-1-(5-phosphoribosyl)imidazole-4-carboxamide | cytosol | 5.3.1.16 | 479437.5.1114_6.peg | -
IG3PS: Imidazole-glycerol-3-phosphate synthase | L-glutamine + 5-[(5-phospho-1-deoxyribulos-1-ylamino)methylideneamino]-1-(5-phosphoribosyl)imidazole-4-carboxamide → 5-Amino-1-(5-Phospho-D-ribosyl)imidazole-4-carboxamide + D-erythro-1-(Imidazol-4-yl)glycerol 3-phosphate + L-glutamate + H+ | cytosol | 2.4.2.-, 4.1.3.-, 4.3.2. | 479437.5.1113_7.peg | -
IGPDH: Imidazoleglycerol-phosphate dehydratase | D-erythro-1-(Imidazol-4-yl)glycerol 3-phosphate → H2O + 3-(Imidazol-4-yl)-2-oxopropyl phosphate | cytosol | 4.2.1.19 | 479437.5.1112_8.peg | -
HISTP: Histidinol-phosphatase | H2O + L-Histidinol phosphate → L-Histidinol + phosphate | cytosol | 3.1.3.15 | 479437.5.1394_11.peg | -
HISTD: Histidinol dehydrogenase | H2O + L-Histidinol + 2 NAD+ → 3 H+ + L-histidine + 2 NADH | cytosol | 1.1.1.23 | 479437.5.1109_15.peg | -
HISTDOX: L-histidinol:NAD+ oxidoreductase | L-Histidinol + NAD+ ⇌ H+ + L-Histidinal + NADH | cytosol | - | g.1738.peg.1970 or g.1738.peg.1238 | -
HISTLOX: L-histidinal:NAD+ oxidoreductase | H2O + L-Histidinal + NAD+ → 2 H+ + L-histidine + NADH | cytosol | - | g.1738.peg.1970 or g.1738.peg.1238 | -

Genes: 479437.5.1108_2_1.peg, 479437.5.1109_15.peg, 479437.5.1113_7.peg, 479437.5.1112_8.peg, 479437.5.1116_5.peg, 479437.5.753_4.peg, 479437.5.1114_6.peg, g.1738.peg.3159, 479437.5.1394_11.peg, g.1738.peg.1970, g.1738.peg.1238